One subsystem of starting_model (opencobra/cobratoolbox), a genome-scale metabolic model of Homo sapiens: 15 reactions and 23 genes.

1. GalNAc transferase, Golgi apparatus
   UDP-N-acetyl-D-galactosamine + protein-linked serine or threonine residue (O-glycosylation site) → H+ + UDP + Tn antigen  (Golgi apparatus)
   Genes: (GALNT8) or (GALNT12) or (GALNT1) or (GALNT9) or (GALNT4) or (GALNT10) or (GALNT13) or (GALNT6) or (GALNT15) or (GALNT5) or (GALNT10) or (GALNT2) or (GALNT7) or (GALNT8) or (GALNT14) or (GALNT11) or (GALNT3)

2. Core 3 beta-GlcNAc-transferase, Golgi apparatus, EC 2.4.1.147
   UDP-N-acetyl-D-glucosamine + Tn antigen → H+ + UDP + Core 3  (Golgi apparatus)
   Genes: B3GNT6

3. Core 4 beta6-GalNAc-transferase, Golgi apparatus, EC 2.4.1.148
   UDP-N-acetyl-D-glucosamine + Core 3 → H+ + UDP + Core 4  (Golgi apparatus)
   Genes: GCNT3

4. Core 5 alpha-GalNAc-transferase, Golgi apparatus
   UDP-N-acetyl-D-galactosamine + Tn antigen → H+ + UDP + Core 5  (Golgi apparatus)

5. Core 6 beta-GlcNAc-transferase A, Golgi apparatus
   UDP-N-acetyl-D-glucosamine + Tn antigen → H+ + UDP + Core 6  (Golgi apparatus)
   Genes: GCNT1

6. N-acetylgalactosamine 4-beta-galactosyltransferase, Golgi apparatus
   UDPgalactose + Core 6 → H+ + UDP + F1alpha  (Golgi apparatus)

7. Core 7 alpha-GalNAc-transferase, Golgi apparatus
   UDP-N-acetyl-D-galactosamine + Tn antigen → H+ + UDP + Core 7  (Golgi apparatus)

8. N-acetylgalactosamine 3-alpha-galactosyltransferase, Golgi apparatus
   UDPgalactose + Tn antigen → H+ + UDP + Core 8  (Golgi apparatus)

9. N-acetylgalactosamine 3-beta-galactosyltransferase, Golgi apparatus, EC 2.4.1.122
   UDPgalactose + Tn antigen → H+ + UDP + T antigen (core 1)  (Golgi apparatus)
   Genes: C1GALT1

10. Alpha 1,4-N-acetylglucosaminyltransferase, Golgi apparatus
   T antigen (core 1) + UDP-N-acetyl-D-glucosamine → H+ + UDP + GlcNAc-alpha-1,4-Core 1  (Golgi apparatus)
   Genes: A4GNT

11. Core 2 acetylglucosaminyltransferase, Golgi apparatus, EC 2.4.1.102
   T antigen (core 1) + UDP-N-acetyl-D-glucosamine → H+ + UDP + Core 2  (Golgi apparatus)
   Genes: (GCNT3) or (GCNT1) or (GCNT4)

12. Alpha 1,4-N-acetylglucosaminyltransferase, Golgi apparatus
   UDP-N-acetyl-D-glucosamine + Core 2 → H+ + UDP + GlcNAc-alpha-1,4-Core 2  (Golgi apparatus)
   Genes: A4GNT

13. Beta-galactoside alpha-2,3-sialyltransferase (T antigen)
   T antigen (core 1) + CMP-N-acetyl-beta-neuraminate(2-) → H+ + CMP + sialyl-T antigen  (Golgi apparatus)
   Genes: (ST3GAL1) or (ST3GAL1)

14. Alpha-N-acetylgalactosaminide alpha-2,6-sialyltransferase
   CMP-N-acetyl-beta-neuraminate(2-) + sialyl-T antigen → H+ + CMP + disialyl-T antigen  (Golgi apparatus)
   Genes: ST6GALNAC1

15. Alpha-N-acetylgalactosaminide alpha-2,6-sialyltransferase, EC 2.4.99.3
   CMP-N-acetyl-beta-neuraminate(2-) + Tn antigen → H+ + CMP + sialyl-Tn antigen  (Golgi apparatus)
   Genes: ST6GALNAC1

Genes: A4GNT, GCNT3, GCNT1, GCNT4, B3GNT6, GALNT8, GALNT12, GALNT1, GALNT9, GALNT4, GALNT10, GALNT13, GALNT6, GALNT15, GALNT5, GALNT2, GALNT7, GALNT14, GALNT11, GALNT3, C1GALT1, ST6GALNAC1, ST3GAL1

Subsystem: O-Glycan Biosynthesis